One subsystem of 1262846.0 (lanl/friendlyNets), a genome-scale metabolic model of Clostridium sp. CAG:914: 3 reactions.
The model file names no subsystems; reactions are grouped by the subsystem or pathway that their identifiers have in BiGG, VMH, KEGG or MetaCyc, so a group may be only a fragment of its pathway.

1. carbamate hydro-lyase, EC 3.5.1.110, 4.2.1.104
   Carbamate + 2 H+ -> CO2 + NH3  (cytosol)

2. ammonium-hydroxide:NADP+ oxidoreductase, EC 1.6.6.-, 1.7.1.15, 1.7.1.4
   Nitrite + 3 NADH + 5 H+ -> 2 H2O + 3 NAD + NH3  (cytosol)

3. ammonia:ferricytochrome-c oxidoreductase, EC 1.7.2.2
   6 Cytochrome c2+ + 8 H+ + Nitrite -> 6 Cytochrome c3+ + 2 H2O + NH3  (cytosol)

Subsystem: Nitrogen metabolism